02000 - Passive transport in Parageobacillus thermoglucosidasius
Subsystem of Parageobacillus thermoglucosidasius NCIMB 11955 genome-scale model (HaijiaoShi/BIM), a genome-scale metabolic model of Parageobacillus thermoglucosidasius. It holds 70 reactions and 70 genes.

reaction | equation | compartment | EC | gene rule | PMID
Transport of metabolite nh4_e | Ammonium [extracellular space] ⇌ Ammonium [cytosol] | several | - | G_RTMO05956 [RTMO05956] | -
Transport of metabolite oh1_e | C00001 [extracellular space] ⇌ Water [cytosol] | several | - | G_RTMO05959 [RTMO05959] | -
Transport of metabolite o2_e | C00007 [extracellular space] ⇌ Oxygen [cytosol] | several | - | G_RTMO05960 [RTMO05960] | -
Transport of metabolite co2_e | CO2 [cytosol] ⇌ C00011 [extracellular space] | several | - | G_RTMO05961 [RTMO05961] | -
Transport of metabolite thm_e | Water [cytosol] + ATP [cytosol] + Thiamin [extracellular space] → Thiamin [cytosol] + H+ [cytosol] + ADP [cytosol] + Orthophosphate [cytosol] | several | - | G_RTMO05962 [RTMO05962] | -
Transport of metabolite cobalt2_e | Water [cytosol] + ATP [cytosol] + C00080 [extracellular space] → Cobalt [cytosol] + H+ [cytosol] + ADP [cytosol] + Orthophosphate [cytosol] | several | - | G_RTMO05963 [RTMO05963] | -
Transport of metabolite etoh_e | Ethanol [cytosol] ⇌ C00080 [extracellular space] | several | - | G_RTMO05964 [RTMO05964] | -
Transport of metabolite ac_e | Acetate [cytosol] ⇌ Acetate [extracellular space] | several | - | G_RTMO05965 [RTMO05965] | -
Transport of metabolite lac__D_e | (R)-Lactate [cytosol] + H+ [cytosol] ⇌ Proton [extracellular space] + C00080 [extracellular space] | several | - | G_RTMO05966 [RTMO05966] | -
Transport of metabolite succ_e | Succinate [cytosol] + H+ [cytosol] ⇌ Proton [extracellular space] + C00080 [extracellular space] | several | - | G_RTMO05967 [RTMO05967] | -
Transport of metabolite lac__L_e | (S)-Lactate [cytosol] + H+ [cytosol] ⇌ Proton [extracellular space] + C00080 [extracellular space] | several | - | G_RTMO05968 [RTMO05968] | -
Transport of metabolite cl_e | Chloride [extracellular space] → Chloride [cytosol] | several | - | G_RTMO05998 [RTMO05998] | -
Transport of metabolite pydx5p_e | Pyridoxal phosphate [cytosol] → Pyridoxal phosphate [extracellular space] | several | - | G_RTMO05999 [RTMO05999] | -
Transport of metabolite gthrd_e | C00080 [extracellular space] → Reduced glutathione [cytosol] | several | - | G_RTMO06000 [RTMO06000] | -
Transport of metabolite Biomass_e | 1-(5'-Phosphoribosyl)-5-formamido-4-imidazolecarboxamide [cytosol] → Biomass [extracellular space] | several | - | G_RTMO06001 [RTMO06001] | -
Transport of metabolite thmtp_e | Thiamin triphosphate [cytosol] ⇌ C00080 [extracellular space] | several | - | G_RTMO06002 [RTMO06002] | -
Transport of Glycerol, passive | Glycerol [extracellular space] ⇌ Glycerol [cytosol] | several | - | G_RTMO06011 [RTMO06011] | -
Transport of L-rhamnose passively | Proton [extracellular space] + L-rhamnose [extracellular space] → H+ [cytosol] + L-rhamnose [cytosol] | several | - | G_RTMO06022 [RTMO06022] | -
Transport of Melibiose via passive transport | Proton [extracellular space] + Melibiose [extracellular space] → melibiose [cytosol] + H+ [cytosol] | several | - | G_RTMO06026 [RTMO06026] | -
Transport of gentiobiose | Gentiobiose [extracellular space] ⇌ Gentiobiose [cytosol] | several | - | G_RTMO06027 [RTMO06027] | -
Turanose transport | D-Turanose [extracellular space] → D-Turanose [cytosol] | several | - | G_RTMO06029 [RTMO06029] | -
Transport of 2-Keto-D-gluconic acid passively | 2-Keto-D-gluconic acid [extracellular space] → 2-Keto-D-gluconic acid [cytosol] | several | - | G_RTMO06031 [RTMO06031] | -
Transport of 5-Dehydro-D-gluconate passively | 5-Dehydro-D-gluconate [extracellular space] → 5-Dehydro-D-gluconate [cytosol] | several | - | G_RTMO06033 [RTMO06033] | -
Transport of Methyl D-glucopyranoside passively | Methyl D-glucopyranoside [extracellular space] → Methyl D-glucopyranoside [cytosol] | several | - | G_RTMO06035 [RTMO06035] | -
Transport of Amylose | Amylose [extracellular space] → Amylose [cytosol] | several | - | G_RTMO06041 [RTMO06041] | -
Pyruvate transport in via proton symport | Proton [extracellular space] + Pyruvate [extracellular space] ⇌ Pyruvate [cytosol] + H+ [cytosol] | several | - | G_RTMO06042 [RTMO06042] | -
Formate transport in via proton symport | Proton [extracellular space] + Formate [extracellular space] ⇌ Formate [cytosol] + H+ [cytosol] | several | - | G_RTMO06043 [RTMO06043] | -
Transport of phosphate | Proton [extracellular space] + Phosphate [extracellular space] ⇌ H+ [cytosol] + Orthophosphate [cytosol] | several | - | G_RTMO06044 [RTMO06044] | -
Sulfate transport via proton symport | Proton [extracellular space] + Sulfate [extracellular space] → H+ [cytosol] + Sulfate [cytosol] | several | - | G_RTMO06055 [RTMO06055] | -
Magnesium transport via channel | Magnesium [cytosol] ⇌ Magnesium [extracellular space] | several | - | G_RTMO06060 [RTMO06060] | -
Transport of calcium via antiport | Proton [extracellular space] + Calcium [cytosol] ⇌ H+ [cytosol] + Calcium [extracellular space] | several | 3.6.3.8 | G_RTMO06061 [RTMO06061] | -
Transport of 3-Mercaptolactate | Proton [extracellular space] + 3-Mercaptolactate [extracellular space] ⇌ 3-Mercaptolactate [cytosol] + H+ [cytosol] | several | - | G_RTMO06071 [RTMO06071] | -
Transport of butanoate | Proton [extracellular space] + Butanoate [extracellular space] ⇌ Butanoic acid [cytosol] + H+ [cytosol] | several | - | G_RTMO06072 [RTMO06072] | -
Transport of Epimellibiose via proton symport | Proton [extracellular space] + Epimelibiose [extracellular space] ⇌ Epimelibiose [cytosol] + H+ [cytosol] | several | - | G_RTMO06076 [RTMO06076] | -
Transport of Methaneselenol | Proton [extracellular space] + Methaneselenol [extracellular space] ⇌ Methaneselenol [cytosol] + H+ [cytosol] | several | - | G_RTMO06077 [RTMO06077] | -
Transport of Methylselenic acid | Proton [extracellular space] + Methylselenic acid [extracellular space] ⇌ Methylselenic acid [cytosol] + H+ [cytosol] | several | - | G_RTMO06078 [RTMO06078] | -
Transport of L-Valine | L-Valine [cytosol] + H+ [cytosol] ⇌ Proton [extracellular space] + L-Valine [extracellular space] | several | - | G_RTMO06087 [RTMO06087] | -
Transport of L-Leucine | L-Leucine [cytosol] + H+ [cytosol] ⇌ Proton [extracellular space] + L-Leucine [extracellular space] | several | - | G_RTMO06090 [RTMO06090] | -
Transport of L-Serine | L-Serine [cytosol] + H+ [cytosol] ⇌ Proton [extracellular space] + L-Serine [extracellular space] | several | - | G_RTMO06094 [RTMO06094] | -
Transport of L-Cysteine | L-Cysteine [cytosol] → L-Cysteine [extracellular space] | several | - | G_RTMO06104 [RTMO06104] | -
Transport of L-Methionine | L-Methionine [cytosol] + H+ [cytosol] → Proton [extracellular space] + L-Methionine [extracellular space] | several | - | G_RTMO06106 [RTMO06106] | -
Transport of L-Lysine | L-Lysine [cytosol] + Proton [extracellular space] → H+ [cytosol] + L-Lysine [extracellular space] | several | - | G_RTMO06107 [RTMO06107] | -
Transport of L-Histidine | L-Histidine [cytosol] + H+ [cytosol] ⇌ Proton [extracellular space] + L-Histidine [extracellular space] | several | - | G_RTMO06112 [RTMO06112] | -
Transport of L-Glutamate | L-Glutamate [cytosol] + H+ [cytosol] ⇌ Proton [extracellular space] + L-Glutamate [extracellular space] | several | - | G_RTMO06118 [RTMO06118] | -
Transport of L-Asparagine | L-Asparagine [cytosol] + H+ [cytosol] ⇌ Proton [extracellular space] + L-Asparagine [extracellular space] | several | - | G_RTMO06119 [RTMO06119] | -
Transport of L-Glutamine | L-Glutamine [cytosol] → L-Glutamine [extracellular space] | several | - | G_RTMO06121 [RTMO06121] | -
Transport of L-Proline | L-Proline [cytosol] + H+ [cytosol] ⇌ Proton [extracellular space] + L-Proline [extracellular space] | several | - | G_RTMO06122 [RTMO06122] | -
Glycine betaine transport via proton antiport | Proton [extracellular space] + Glycine betaine [cytosol] → H+ [cytosol] + Glycine betaine [extracellular space] | several | - | G_RTMO06157 [RTMO06157] | -
Transport of NO3 via Proton symport | Proton [extracellular space] + Nitrate [extracellular space] → Nitrate [cytosol] + H+ [cytosol] | several | - | G_RTMO06160 [RTMO06160] | -
Transport of NO2 via Proton symport | Proton [extracellular space] + Nitrite [extracellular space] → H+ [cytosol] + Nitrite [cytosol] | several | - | G_RTMO06162 [RTMO06162] | -
Potassium transport via antiport | Proton [extracellular space] + Potassium [cytosol] → H+ [cytosol] + Potassium [extracellular space] | several | - | G_RTMO06050 [RTMO06050] | -
Potassium transport via uniport (facilitated diffusion) | Potassium [extracellular space] ⇌ Potassium [cytosol] | several | - | G_RTMO06051 [RTMO06051] | -
Transport of Glycine | Proton [extracellular space] + Glycine [extracellular space] → Glycine [cytosol] + H+ [cytosol] | several | - | G_RTMO06083 [RTMO06083] | -
Transport of Glycine | Glycine [cytosol] → Glycine [extracellular space] | several | - | G_RTMO06084 [RTMO06084] | -
Transport of L-Alanine | L-Alanine [cytosol] → L-Alanine [extracellular space] | several | - | G_RTMO06085 [RTMO06085] | -
Transport of L-Alanine | Proton [extracellular space] + L-Alanine [extracellular space] → L-Alanine [cytosol] + H+ [cytosol] | several | - | G_RTMO06086 [RTMO06086] | -
Transport of L-Isoleucine | L-Isoleucine [cytosol] + Proton [extracellular space] → H+ [cytosol] + L-Isoleucine [extracellular space] | several | - | G_RTMO06091 [RTMO06091] | -
Transport of L-Isoleucine | Proton [extracellular space] + L-Isoleucine [extracellular space] → L-Isoleucine [cytosol] + H+ [cytosol] | several | - | G_RTMO06093 [RTMO06093] | -
Transport of L-Threonine | L-Threonine [cytosol] + Proton [extracellular space] → H+ [cytosol] + L-Threonine [extracellular space] | several | - | G_RTMO06095 [RTMO06095] | -
Transport of L-Threonine | Proton [extracellular space] + L-Threonine [extracellular space] → L-Threonine [cytosol] + H+ [cytosol] | several | - | G_RTMO06096 [RTMO06096] | -
Transport of L-Phenylalanine | L-Phenylalanine [cytosol] → L-Phenylalanine [extracellular space] | several | - | G_RTMO06097 [RTMO06097] | -
Transport of L-Phenylalanine | Proton [extracellular space] + L-Phenylalanine [extracellular space] → L-Phenylalanine [cytosol] + H+ [cytosol] | several | - | G_RTMO06098 [RTMO06098] | -
Transport of L-Tyrosine | L-Tyrosine [cytosol] → L-Tyrosine [extracellular space] | several | - | G_RTMO06099 [RTMO06099] | -
Transport of L-Tyrosine | Proton [extracellular space] + L-Tyrosine [extracellular space] → H+ [cytosol] + L-Tyrosine [cytosol] | several | - | G_RTMO06100 [RTMO06100] | -
Transport of L-Tryptophan | Proton [extracellular space] + L-Tryptophan [extracellular space] → L-Tryptophan [cytosol] + H+ [cytosol] | several | - | G_RTMO06101 [RTMO06101] | -
Transport of L-Tryptophan | L-Tryptophan [cytosol] → L-Tryptophan [extracellular space] | several | - | G_RTMO06102 [RTMO06102] | -
Transport of L-Arginine | Proton [extracellular space] + L-Arginine [extracellular space] → L-Arginine [cytosol] + H+ [cytosol] | several | - | G_RTMO06110 [RTMO06110] | -
Transport of L-Arginine | L-Arginine [cytosol] + Proton [extracellular space] → H+ [cytosol] + L-Arginine [extracellular space] | several | - | G_RTMO06111 [RTMO06111] | -
Transport of L-Aspartate | Proton [extracellular space] + L-Aspartate [extracellular space] → L-Aspartate [cytosol] + H+ [cytosol] | several | - | G_RTMO06115 [RTMO06115] | -
Transport of L-Aspartate | L-Aspartate [cytosol] → L-Aspartate [extracellular space] | several | - | G_RTMO06116 [RTMO06116] | -